One subsystem of EMBL GEMs Streptomyces alni CGMCC 4 3510, a genome-scale metabolic model of Streptomyces alni CGMCC 4 3510: 34 reactions and 23 genes.
The model file names no subsystems; reactions are grouped by the subsystem or pathway that their identifiers have in BiGG, VMH, KEGG or MetaCyc, so a group may be only a fragment of its pathway.

- Acetaldehyde [extracellular space] <-> Acetaldehyde [cytosol]. Acetaldehyde reversible transport, spontaneous (no gene).
- L-Arginine [extracellular space] + H+ [extracellular space] -> L-Arginine [cytosol] + H+ [cytosol]. L arganine reversible transport via proton symport, encoded by WP_093713652.1.
- L-Arginine [extracellular space] <-> L-Arginine [cytosol]. ARGtiDF, encoded by WP_093715881.1.
- Benzoate [extracellular space] <-> Benzoate [cytosol]. Benzoate transport (diffusion), spontaneous (no gene).
- Choline [extracellular space] + H+ [extracellular space] <-> Choline [cytosol] + H+ [cytosol]. Choline transport via proton symport, no gene assigned.
- CO2 [extracellular space] <-> CO2 [cytosol]. CO2 transporter via diffusion, spontaneous (no gene).
- Carbon monoxide [cytosol] <-> Carbon monoxide [extracellular space]. CO transporter via diffusion, no gene assigned.
- H+ [extracellular space] + D-Lactate [extracellular space] <-> H+ [cytosol] + D-Lactate [cytosol]. D lactate transport via proton symport, encoded by WP_093715333.1.
- ATP [cytosol] + H2O [cytosol] + Deoxyribose [extracellular space] -> ADP [cytosol] + H+ [cytosol] + Phosphate [cytosol] + Deoxyribose [cytosol]. Deoxyribose transport via ABC system, no gene assigned.
- Ethanolamine [extracellular space] <-> Ethanolamine [cytosol]. Ethanolamine transport via diffusion  extracellular, no gene assigned.
- D-Glucose [extracellular space] + H+ [extracellular space] -> D-Glucose [cytosol] + H+ [cytosol]. D-glucose transport in via proton symport, encoded by WP_093716282.1.
- D-Glyceraldehyde [extracellular space] <-> D-Glyceraldehyde [cytosol]. Glyceraldehyde facilitated diffusion, encoded by WP_093714882.1 or WP_093714968.1.
- Glycolate [extracellular space] + H+ [extracellular space] <-> Glycolate [cytosol] + H+ [cytosol]. Glycolate transport via proton symport, reversible, encoded by WP_093715333.1.
- Glycerol [cytosol] <-> Glycerol [extracellular space]. Glycerol transport via channel, encoded by WP_093714882.1 or WP_093714968.1.
- Glycine [extracellular space] + H+ [extracellular space] <-> Glycine [cytosol] + H+ [cytosol]. Glycine reversible transport via proton symport, encoded by WP_093716677.1.
- Guanine [extracellular space] + H+ [extracellular space] -> Guanine [cytosol] + H+ [cytosol]. Guanine reversible transport via proton symport, encoded by WP_093712506.1.
- H2O [extracellular space] <-> H2O [cytosol]. H2O transport via diffusion, encoded by WP_093713001.1 (can also be spontaneous).
- Hydrogen sulfide [extracellular space] <-> Hydrogen sulfide [cytosol]. H2St, spontaneous (no gene).
- H+ [extracellular space] + Hypoxanthine [extracellular space] -> H+ [cytosol] + Hypoxanthine [cytosol]. Hypoxanthine reversible transport via proton symport, encoded by WP_093712506.1.
- H+ [extracellular space] + Potassium [extracellular space] -> H+ [cytosol] + Potassium [cytosol]. Potassium reversible transport  via proton symport, encoded by WP_093716334.1.
- H+ [extracellular space] + L-Lactate [extracellular space] <-> H+ [cytosol] + L-Lactate [cytosol]. L lactate reversible transport via proton symport, encoded by WP_093715333.1.
- L-Lysine [extracellular space] <-> L-Lysine [cytosol]. LYStiDF, encoded by WP_093715881.1.
- Sodium [cytosol] + H+ [extracellular space] -> H+ [cytosol] + Sodium [extracellular space]. Sodium proton antiporter  HNA is 11, encoded by WP_093714508.1 or WP_093714993.1 or WP_093716446.1 or WP_093716706.1 or WP_093716711.1 or WP_093716712.1 or WP_093716713.1.
- Ammonium [extracellular space] <-> Ammonium [cytosol]. Ammonia reversible transport, encoded by WP_093716578.1 (can also be spontaneous).
- O2 [extracellular space] <-> O2 [cytosol]. O2 transport  diffusion, spontaneous (no gene).
- H+ [extracellular space] + (R)-Pantothenate [extracellular space] <-> H+ [cytosol] + (R)-Pantothenate [cytosol]. Pantothenate reversible transport via proton symport, encoded by WP_093713674.1.
- H+ [extracellular space] + L-Proline [extracellular space] <-> H+ [cytosol] + L-Proline [cytosol]. L proline reversible transport via proton symport, encoded by WP_093713521.1 or WP_093714240.1 or WP_093715264.1 or WP_093716677.1.
- Sodium [extracellular space] + L-Proline [extracellular space] -> Sodium [cytosol] + L-Proline [cytosol]. Na+/Proline-L symporter, encoded by WP_093714240.1.
- Spermidine [cytosol] + H+ [extracellular space] -> H+ [cytosol] + Spermidine [extracellular space]. Spermidine transport out via proton antiport, no gene assigned.
- H+ [extracellular space] + Succinate [extracellular space] <-> H+ [cytosol] + Succinate [cytosol]. Succinate transport via proton symport, encoded by WP_093717368.1.
- Urea [extracellular space] <-> Urea [cytosol]. Urea transport via facilitate diffusion, encoded by WP_093714882.1 or WP_093714968.1.
- H+ [extracellular space] + Xanthosine [extracellular space] <-> H+ [cytosol] + Xanthosine [cytosol]. Xanthosine transport in via proton symport, no gene assigned.
- Ornithine [extracellular space] <-> Ornithine [cytosol]. Ornithine transport via diffusion, encoded by WP_093715881.1.
- Ornithine [cytosol] + Putrescine [extracellular space] <-> Putrescine [cytosol] + Ornithine [extracellular space]. Putrescine/ornithine antiporter, encoded by WP_093715881.1.

Genes: WP_093713652.1, WP_093715881.1, WP_093715333.1, WP_093716282.1, WP_093714882.1, WP_093714968.1, WP_093716677.1, WP_093712506.1, WP_093713001.1, WP_093716334.1, WP_093714508.1, WP_093714993.1, WP_093716446.1, WP_093716706.1, WP_093716711.1, WP_093716712.1, WP_093716713.1, WP_093716578.1, WP_093713674.1, WP_093713521.1, WP_093714240.1, WP_093715264.1, WP_093717368.1

Subsystem: Transport, extracellular